One subsystem of Genome-scale metabolic model for hepatocytes, iHepatocytes2322 (SysBioChalmers/EnzymeConstrained_humanModels), a genome-scale metabolic model of an organism or community that the file does not name: 1547 reactions and 257 genes (part 6 of 7).

- beta-alanine [compartment s] -> beta-alanine [cytosol]. HMR_4952, no gene assigned.
- beta-alanine [compartment s] + 2 chloride [compartment s] + 3 Na+ [compartment s] -> beta-alanine [cytosol] + 2 chloride [cytosol] + 3 Na+ [cytosol]. HMR 9602, encoded by SLC6A12.
- betaine [compartment s] + 2 chloride [compartment s] + 3 Na+ [compartment s] -> betaine [cytosol] + 2 chloride [cytosol] + 3 Na+ [cytosol]. HMR 9603, encoded by SLC6A12.
- 4-aminobutyrate [compartment s] + 2 chloride [compartment s] + 3 Na+ [compartment s] -> 4-aminobutyrate [cytosol] + 2 chloride [cytosol] + 3 Na+ [cytosol]. HMR 9604, encoded by SLC6A12.
- 3 4-aminobutyrate [cytosol] + ATP [cytosol] + H2O [cytosol] -> 3 4-aminobutyrate [compartment s] + ADP [cytosol] + Pi [cytosol]. HMR_7738, encoded by SLC32A1.
- 4-aminobutyrate [compartment s] + 2 Na+ [compartment s] -> 4-aminobutyrate [cytosol] + 2 Na+ [cytosol]. HMR_4691, encoded by SLC6A12 or SLC6A11.
- 4-aminobutyrate [compartment s] + H+ [compartment s] -> 4-aminobutyrate [cytosol] + H+ [cytosol]. HMR_8354, encoded by SLC36A1.
- 4-aminobutyrate [compartment s] + chloride [compartment s] + 2 Na+ [compartment s] -> 4-aminobutyrate [cytosol] + chloride [cytosol] + 2 Na+ [cytosol]. HMR 9613, encoded by SLC6A11.
- chloride [compartment s] + choline [compartment s] + Na+ [compartment s] -> chloride [cytosol] + choline [cytosol] + Na+ [cytosol]. HMR 9620, encoded by SLC5A7.
- choline [cytosol] <-> choline [compartment s]. HMR_4954, encoded by SLC44A1 or SLC22A2 or SLC44A2 or SLC44A5 or SLC44A3 or SLC22A1 or SLC22A5 or SLC44A4.
- choline [compartment s] + Na+ [compartment s] -> choline [cytosol] + Na+ [cytosol]. HMR_7734, encoded by SLC5A7.
- 2 Na+ [compartment s] + sulfate [compartment s] -> 2 Na+ [cytosol] + sulfate [cytosol]. HMR_7699, encoded by SLC13A1 or SLC13A4.
- 3 Na+ [compartment s] + sulfate [compartment s] -> 3 Na+ [cytosol] + sulfate [cytosol]. HMR_7700, encoded by SLC13A1.
- 2 H+ [compartment s] + sulfate [compartment s] -> 2 H+ [cytosol] + sulfate [cytosol]. HMR_9590, encoded by SLC26A1 or SLC26A2.
- HCO3- [cytosol] + Na+ [cytosol] -> HCO3- [compartment s] + Na+ [compartment s]. HMR_5432, encoded by SLC4A7.
- HCO3- [cytosol] + 2 Na+ [cytosol] -> HCO3- [compartment s] + 2 Na+ [compartment s]. HMR_5448, encoded by SLC4A4 or SLC4A5.
- HCO3- [cytosol] + thyroxine [compartment s] -> HCO3- [compartment s] + thyroxine [cytosol]. HMR_6096, encoded by SLCO1A2 or SLCO4A1 or SLCO1B1 or SLCO1C1.
- thyroxine [cytosol] <-> thyroxine [compartment s]. HMR_6055, encoded by SLCO4A1 or SLCO1B1 or SLCO1C1 or SLC16A2 or SLCO3A1.
- HCO3- [cytosol] + triiodothyronine [compartment s] -> HCO3- [compartment s] + triiodothyronine [cytosol]. HMR_6098, encoded by SLCO1A2 or SLCO4A1 or SLCO1B3 or SLCO1B1 or SLCO1C1.
- triiodothyronine [cytosol] <-> triiodothyronine [compartment s]. HMR_6056, encoded by SLC16A2.
- HCO3- [cytosol] + prostaglandin E2 [compartment s] -> HCO3- [compartment s] + prostaglandin E2 [cytosol]. HMR_6101, encoded by SLCO1A2 or SLCO4A1 or SLCO2A1 or SLCO3A1.
- ATP [cytosol] + H2O [cytosol] + prostaglandin E2 [cytosol] -> ADP [cytosol] + Pi [cytosol] + prostaglandin E2 [compartment s]. HMR_8935, encoded by ABCC4.
- prostaglandin E2 [compartment s] -> prostaglandin E2 [cytosol]. HMR_6246, encoded by SLC22A2 or SLC22A3 or SLCO2A1 or SLC22A1 or SLCO3A1.
- estrone 3-sulfate [compartment s] + HCO3- [cytosol] -> estrone 3-sulfate [cytosol] + HCO3- [compartment s]. HMR_6129, encoded by SLCO1A2 or SLCO4A1 or SLCO1B3 or SLCO1B1 or SLCO2B1 or SLCO1C1 or SLCO3A1.
- ATP [cytosol] + glutathionyl-leukotriene C4 [cytosol] + H2O [cytosol] -> ADP [cytosol] + glutathionyl-leukotriene C4 [compartment s] + Pi [cytosol]. HMR_5443, no gene assigned.
- arachidonate [compartment s] + Na+ [compartment s] -> arachidonate [cytosol] + Na+ [cytosol]. HMR_8943 (EC 6.2.1.-), encoded by SLC27A6 or SLC27A1 or SLC27A3 or SLC27A4.
- behenic acid [compartment s] -> behenic acid [cytosol]. HMR_0312, encoded by SLC27A6 or SLC27A1 or SLC27A3 or FABP1 or FABP5 or SLC27A4 or FABP4 or FABP12.
- ATP [cytosol] + behenic acid [cytosol] + H2O [cytosol] -> ADP [cytosol] + behenic acid [compartment s] + Pi [cytosol]. HMR 0317, encoded by ABCA1.
- cerotic acid [compartment s] -> cerotic acid [cytosol]. HMR_0340, encoded by SLC27A6 or SLC27A1 or SLC27A3 or FABP1 or FABP5 or SLC27A4 or FABP4 or FABP12.
- ATP [cytosol] + cerotic acid [cytosol] + H2O [cytosol] -> ADP [cytosol] + cerotic acid [compartment s] + Pi [cytosol]. HMR 0343, encoded by ABCA1.
- cis-cetoleic acid [compartment s] -> cis-cetoleic acid [cytosol]. HMR 0322, encoded by SLC27A6 or SLC27A1 or SLC27A3 or FABP1 or FABP5 or SLC27A4 or FABP4 or FABP12.
- ATP [cytosol] + cis-cetoleic acid [cytosol] + H2O [cytosol] -> ADP [cytosol] + cis-cetoleic acid [compartment s] + Pi [cytosol]. HMR 0325, encoded by ABCA1.
- cis-erucic acid [compartment s] -> cis-erucic acid [cytosol]. HMR_0318, encoded by SLC27A6 or SLC27A1 or SLC27A3 or FABP1 or FABP5 or SLC27A4 or FABP4 or FABP12.
- ATP [cytosol] + cis-erucic acid [cytosol] + H2O [cytosol] -> ADP [cytosol] + cis-erucic acid [compartment s] + Pi [cytosol]. HMR 0321, encoded by ABCA1.
- cis-gondoic acid [compartment s] -> cis-gondoic acid [cytosol]. HMR 0292, encoded by SLC27A6 or SLC27A1 or SLC27A3 or FABP1 or FABP5 or SLC27A4 or FABP4 or FABP12.
- ATP [cytosol] + cis-gondoic acid [cytosol] + H2O [cytosol] -> ADP [cytosol] + cis-gondoic acid [compartment s] + Pi [cytosol]. HMR_0295, encoded by ABCA1.
- cis-vaccenic acid [compartment s] -> cis-vaccenic acid [cytosol]. HMR_0258, encoded by SLC27A6 or SLC27A1 or SLC27A3 or FABP1 or FABP5 or SLC27A4 or FABP4 or FABP12.
- ATP [cytosol] + cis-vaccenic acid [cytosol] + H2O [cytosol] -> ADP [cytosol] + cis-vaccenic acid [compartment s] + Pi [cytosol]. HMR 0261, encoded by ABCA1.
- DHA [compartment s] -> DHA [cytosol]. HMR_0376, encoded by SLC27A6 or SLC27A1 or SLC27A3 or FABP1 or FABP5 or SLC27A4 or FABP4 or FABP12.
- ATP [cytosol] + DHA [cytosol] + H2O [cytosol] -> ADP [cytosol] + DHA [compartment s] + Pi [cytosol]. HMR_0379, encoded by ABCA1.
- DHA [compartment s] + Na+ [compartment s] -> DHA [cytosol] + Na+ [cytosol]. HMR_8945 (EC 6.2.1.-), encoded by SLC27A6 or SLC27A1 or SLC27A3 or SLC27A4.
- dihomo-gamma-linolenate [compartment s] -> dihomo-gamma-linolenate [cytosol]. HMR_0404, encoded by SLC27A6 or SLC27A1 or SLC27A3 or FABP1 or FABP5 or SLC27A4 or FABP4 or FABP12.
- ATP [cytosol] + dihomo-gamma-linolenate [cytosol] + H2O [cytosol] -> ADP [cytosol] + dihomo-gamma-linolenate [compartment s] + Pi [cytosol]. HMR_0407, encoded by ABCA1.
- DPA [compartment s] -> DPA [cytosol]. HMR_0364, encoded by SLC27A6 or SLC27A1 or SLC27A3 or FABP1 or FABP5 or SLC27A4 or FABP4 or FABP12.
- ATP [cytosol] + DPA [cytosol] + H2O [cytosol] -> ADP [cytosol] + DPA [compartment s] + Pi [cytosol]. HMR 0367, encoded by ABCA1.
- eicosanoate [compartment s] -> eicosanoate [cytosol]. HMR_0282, encoded by SLC27A6 or SLC27A1 or SLC27A3 or FABP1 or FABP5 or SLC27A4 or FABP4 or FABP12.
- ATP [cytosol] + eicosanoate [cytosol] + H2O [cytosol] -> ADP [cytosol] + eicosanoate [compartment s] + Pi [cytosol]. HMR 0287, encoded by ABCA1.
- eicosanoate [compartment s] + Na+ [compartment s] -> eicosanoate [cytosol] + Na+ [cytosol]. HMR_8942 (EC 6.2.1.-), encoded by SLC27A6 or SLC27A1 or SLC27A3 or SLC27A4.
- elaidate [compartment s] -> elaidate [cytosol]. HMR_0266, encoded by SLC27A6 or SLC27A1 or SLC27A3 or FABP1 or FABP5 or SLC27A4 or FABP4 or FABP12.
- ATP [cytosol] + elaidate [cytosol] + H2O [cytosol] -> ADP [cytosol] + elaidate [compartment s] + Pi [cytosol]. HMR_0269, encoded by ABCA1.
- EPA [compartment s] -> EPA [cytosol]. HMR_0360, encoded by SLC27A6 or SLC27A1 or SLC27A3 or FABP1 or FABP5 or SLC27A4 or FABP4 or FABP12.
- ATP [cytosol] + EPA [cytosol] + H2O [cytosol] -> ADP [cytosol] + EPA [compartment s] + Pi [cytosol]. HMR 0363, encoded by ABCA1.
- gamma-linolenate [compartment s] -> gamma-linolenate [cytosol]. HMR_0400, encoded by SLC27A6 or SLC27A1 or SLC27A3 or FABP1 or FABP5 or SLC27A4 or FABP4 or FABP12.
- ATP [cytosol] + gamma-linolenate [cytosol] + H2O [cytosol] -> ADP [cytosol] + gamma-linolenate [compartment s] + Pi [cytosol]. HMR_0403, encoded by ABCA1.
- henicosanoic acid [compartment s] -> henicosanoic acid [cytosol]. HMR 0308, encoded by SLC27A6 or SLC27A1 or SLC27A3 or FABP1 or FABP5 or SLC27A4 or FABP4 or FABP12.
- ATP [cytosol] + H2O [cytosol] + henicosanoic acid [cytosol] -> ADP [cytosol] + henicosanoic acid [compartment s] + Pi [cytosol]. HMR 0311, encoded by ABCA1.
- lauric acid [compartment s] -> lauric acid [cytosol]. HMR_0187, encoded by SLC27A6 or SLC27A1 or SLC27A3 or FABP1 or FABP5 or SLC27A4 or FABP4 or FABP12.
- ATP [cytosol] + H2O [cytosol] + lauric acid [cytosol] -> ADP [cytosol] + lauric acid [compartment s] + Pi [cytosol]. HMR_0190, encoded by CA12 or CA2 or CA9 or CA14 or CA6 or CA1 or NAE1 or CA3 or ABCA1 or AP1G1 or CA4 or CA7 or CA5B or CA5A or CA8 or CA13.
- lignocerate [compartment s] -> lignocerate [cytosol]. HMR_0330, encoded by SLC27A6 or SLC27A1 or SLC27A3 or FABP1 or FABP5 or SLC27A4 or FABP4 or FABP12.
- ATP [cytosol] + H2O [cytosol] + lignocerate [cytosol] -> ADP [cytosol] + lignocerate [compartment s] + Pi [cytosol]. HMR_0335, encoded by ABCA1.
- lignocerate [compartment s] + Na+ [compartment s] -> lignocerate [cytosol] + Na+ [cytosol]. HMR_8946 (EC 6.2.1.-), encoded by SLC27A6 or SLC27A1 or SLC27A3 or SLC27A4.
- SMCFA-blood-pool -> 0.125 butyrate + 0.125 decanoic acid + 0.125 heptylic acid + 0.125 hexanoic acid + 0.125 nonanoic acid + 0.125 octanoic acid + 0.125 undecylic acid + 0.125 valeric acid in the compartment s. HMR 0017, no gene assigned.
- decanoic acid [compartment s] <-> decanoic acid [cytosol]. HMR_0179, encoded by SLC27A6 or SLC27A1 or SLC27A3 or FABP1 or FABP5 or SLC27A4 or FABP4 or FABP12.
- heptylic acid [compartment s] <-> heptylic acid [cytosol]. HMR 0170, encoded by SLC27A6 or SLC27A1 or SLC27A3 or FABP1 or FABP5 or SLC27A4 or FABP4 or FABP12.
- hexanoic acid [compartment s] <-> hexanoic acid [cytosol]. HMR 0167, encoded by SLC27A6 or SLC27A1 or SLC27A3 or FABP1 or FABP5 or SLC27A4 or FABP4 or FABP12.
- nonanoic acid [compartment s] <-> nonanoic acid [cytosol]. HMR 0176, encoded by SLC27A6 or SLC27A1 or SLC27A3 or FABP1 or FABP5 or SLC27A4 or FABP4 or FABP12.
- octanoic acid [compartment s] <-> octanoic acid [cytosol]. HMR_0173, encoded by SLC27A6 or SLC27A1 or SLC27A3 or FABP1 or FABP5 or SLC27A4 or FABP4 or FABP12.
- undecylic acid [compartment s] <-> undecylic acid [cytosol]. HMR 0183, encoded by SLC27A6 or SLC27A1 or SLC27A3 or FABP1 or FABP5 or SLC27A4 or FABP4 or FABP12.
- valeric acid [compartment s] <-> valeric acid [cytosol]. HMR 0164, encoded by SLC27A6 or SLC27A1 or SLC27A3 or FABP1 or FABP5 or SLC27A4 or FABP4 or FABP12.
- phytanic acid [compartment s] -> phytanic acid [cytosol]. HMR_0440, no gene assigned.
- glycerol [cytosol] <-> glycerol [compartment s]. HMR_0444, encoded by AQP7 or AQP3.
- ATP [cytosol] + H2O [cytosol] + PE-LD pool [cytosol] -> ADP [cytosol] + PE-LD pool [compartment s] + Pi [cytosol]. HMR 0469, no gene assigned.
- ATP [cytosol] + bile-PC pool [cytosol] + H2O [cytosol] -> ADP [cytosol] + bile-PC pool [compartment s] + Pi [cytosol]. HMR_0470, encoded by ABCB4.
- ATP [cytosol] + H2O [cytosol] + PC-LD pool [cytosol] -> ADP [cytosol] + PC-LD pool [compartment s] + Pi [cytosol]. HMR_0476, encoded by ABCB4 or ABCA1.
- glucosylceramide pool [cytosol] <-> glucosylceramide pool [compartment s]. HMR 0770, encoded by GLTP.
- sphingosine-1-phosphate [cytosol] <-> sphingosine-1-phosphate [compartment s]. HMR_0782, no gene assigned.
- 2 ATP [endoplasmic reticulum] + cholesterol [endoplasmic reticulum] + 2 H2O [endoplasmic reticulum] -> 2 ADP [endoplasmic reticulum] + cholesterol [compartment s] + 2 Pi [endoplasmic reticulum]. HMR_1910, no gene assigned.
- ATP [cytosol] + cholesterol [cytosol] + H2O [cytosol] -> ADP [cytosol] + cholesterol [compartment s] + Pi [cytosol]. HMR_1911, encoded by ABCG5 or ABCG8 or ABCG1 or ABCA1.
- cholesterol + PAPS -> cholesterol-sulfate + PAP in the cytosol. HMR_1919 (EC 2.8.2.2), encoded by SULT2B1.
- aldosterone [cytosol] <-> aldosterone [compartment s]. HMR_2013, no gene assigned.
- D-lactate [compartment s] + H+ [compartment s] -> D-lactate [cytosol] + H+ [cytosol]. HMR_3858, encoded by SLC16A8 or SLC16A6 or SLC16A7 or SLC16A3 or SLC16A1 or SLC16A4 or SLC16A5.
- Na+ [cytosol] + sulfite [cytosol] <-> Na+ [compartment s] + sulfite [compartment s]. HMR 3951, no gene assigned.
- O2- [cytosol] <-> O2- [compartment s]. HMR_3959, no gene assigned.
- ATP + H2O -> ADP + Pi in the cytosol. HMR_3964, no gene assigned.
- pyridoxal [cytosol] <-> pyridoxal [compartment s]. HMR_4062, no gene assigned.
- pyridoxal-phosphate [cytosol] <-> pyridoxal-phosphate [compartment s]. HMR_4063, no gene assigned.
- xanthurenate [cytosol] <-> xanthurenate [compartment s]. HMR_4249, no gene assigned.
- methylimidazoleacetic acid [cytosol] <-> methylimidazoleacetic acid [compartment s]. HMR_4432, no gene assigned.
- Na+ [compartment s] + pantothenate [compartment s] -> Na+ [cytosol] + pantothenate [cytosol]. HMR_4721, encoded by SLC5A6.
- adenine [cytosol] <-> adenine [compartment s]. HMR_4847, encoded by SLC29A2.
- hypoxanthine [cytosol] <-> hypoxanthine [compartment s]. HMR_4848, encoded by SLC29A2.
- NH3 [cytosol] <-> NH3 [compartment s]. HMR_4873, encoded by RHAG.
- orotate [cytosol] <-> orotate [compartment s]. HMR_4875, no gene assigned.
- uracil [cytosol] <-> uracil [compartment s]. HMR_4882, encoded by SLC29A2.
- H2O [cytosol] <-> H2O [compartment s]. HMR_4885, encoded by AQP6 or SLC5A1 or AQP8 or AQP10 or AQP5 or AQP7 or AQP3 or AQP2 or AQP4 or AQP1.
- O2 [cytosol] <-> O2 [compartment s]. HMR_4896, no gene assigned.
- 3 Na+ [compartment s] + Pi [compartment s] -> 3 Na+ [cytosol] + Pi [cytosol]. HMR_4910, encoded by SLC17A2 or SLC17A3 or SLC17A1 or SLC34A1 or SLC17A4 or SLC34A2.
- 3 Na+ [compartment s] + 2 Pi [compartment s] -> 3 Na+ [cytosol] + 2 Pi [cytosol]. HMR_4911, encoded by SLC20A1 or SLC20A2.
- 2 Na+ [compartment s] + Pi [compartment s] -> 2 Na+ [cytosol] + Pi [cytosol]. HMR_4912, encoded by SLC20A1 or SLC20A2 or SLC34A3.
- CO2 [cytosol] <-> CO2 [compartment s]. HMR_4919, no gene assigned.
- 3 Na+ [compartment s] + succinate [compartment s] -> 3 Na+ [cytosol] + succinate [cytosol]. HMR_4938, encoded by SLC13A3.
- 2 Na+ [compartment s] + succinate [compartment s] -> 2 Na+ [cytosol] + succinate [cytosol]. HMR_4939, encoded by SLC13A2.
- UTP [cytosol] <-> UTP [compartment s]. HMR_4947, no gene assigned.
- acetaldehyde [cytosol] <-> acetaldehyde [compartment s]. HMR_4948, no gene assigned.
- urea [cytosol] <-> urea [compartment s]. HMR_4949, encoded by AQP9 or SLC14A2 or SLC14A1.
- H2O [cytosol] + urea [cytosol] <-> H2O [compartment s] + urea [compartment s]. HMR_8861, encoded by SLC14A2 or SLC14A1.
- ribose [cytosol] <-> ribose [compartment s]. HMR_4958, no gene assigned.
- nicotinamide [cytosol] <-> nicotinamide [compartment s]. HMR_4969, no gene assigned.
- thymine [cytosol] <-> thymine [compartment s]. HMR_4980, encoded by SLC29A2.
- sarcosine [cytosol] <-> sarcosine [compartment s]. HMR_4982, no gene assigned.
- guanine [cytosol] <-> guanine [compartment s]. HMR_4985, encoded by SLC29A2.
- nicotinate [cytosol] <-> nicotinate [compartment s]. HMR_4989, no gene assigned.
- H2S [cytosol] <-> H2S [compartment s]. HMR_4990, no gene assigned.
- pyridoxine [cytosol] <-> pyridoxine [compartment s]. HMR_4993, no gene assigned.
- spermidine [cytosol] <-> spermidine [compartment s]. HMR_4994, encoded by SLC22A1.
- glucosamine [compartment s] -> glucosamine [cytosol]. HMR_4996, encoded by SLC2A1 or SLC2A2 or SLC2A4.
- ethanol [cytosol] <-> ethanol [compartment s]. HMR_5000, no gene assigned.
- ribitol [cytosol] <-> ribitol [compartment s]. HMR_5002, no gene assigned.
- bilirubin [compartment s] + Na+ [compartment s] -> bilirubin [cytosol] + Na+ [cytosol]. HMR_5005, no gene assigned.
- NO [cytosol] <-> NO [compartment s]. HMR_5009, no gene assigned.
- pyridoxamine [cytosol] <-> pyridoxamine [compartment s]. HMR_5010, no gene assigned.
- methylglyoxal [cytosol] <-> methylglyoxal [compartment s]. HMR_5011, no gene assigned.
- spermine [cytosol] <-> spermine [compartment s]. HMR_5013, encoded by SLC22A1.
- D-3-amino-isobutanoate [cytosol] -> D-3-amino-isobutanoate [compartment s]. HMR_5020, no gene assigned.
- NH4+ [cytosol] <-> NH4+ [compartment s]. HMR_5023, encoded by RHAG.
- albumin [cytosol] <-> albumin [compartment s]. HMR_5198, no gene assigned.
- antichymotrypsin [cytosol] <-> antichymotrypsin [compartment s]. HMR_5200, no gene assigned.
- antitrypsin [cytosol] <-> antitrypsin [compartment s]. HMR_5202, no gene assigned.
- apoA1 [cytosol] <-> apoA1 [compartment s]. HMR_5206, no gene assigned.
- fibrinogen [cytosol] <-> fibrinogen [compartment s]. HMR_5213, no gene assigned.
- haptoglobin [cytosol] <-> haptoglobin [compartment s]. HMR_5215, no gene assigned.
- plasminogen [cytosol] <-> plasminogen [compartment s]. HMR_5216, no gene assigned.
- prothrombin [cytosol] <-> prothrombin [compartment s]. HMR_5219, no gene assigned.
- m00186c [cytosol] <-> m00186s [compartment s]. HMR_5221, no gene assigned.
- HDL remnant [compartment s] -> HDL remnant [compartment l]. HMR_5232, no gene assigned.
- HDL [endoplasmic reticulum] -> HDL [compartment s]. HMR_5236, no gene assigned.
- LDL remnant [compartment s] -> LDL remnant [compartment l]. HMR_5237, no gene assigned.
- LDL [endoplasmic reticulum] -> LDL [compartment s]. HMR_5240, no gene assigned.
- VLDL remnant [compartment s] -> VLDL remnant [compartment l]. HMR_5241, encoded by LDLR.
- chylomicron remnant [compartment s] -> chylomicron remnant [compartment l]. HMR_5246, encoded by LDLR.
- ATP [cytosol] + H2O [cytosol] + K+ [compartment s] + Na+ [cytosol] -> ADP [cytosol] + K+ [cytosol] + Na+ [compartment s] + Pi [cytosol]. HMR_5295 (EC 3.6.3.9), encoded by ATP1A2 or ATP1A3 or ATP1B2 or ATP1A4 or ATP1A1.
- methanol [cytosol] <-> methanol [compartment s]. HMR_5296, no gene assigned.
- ATP [cytosol] <-> ATP [compartment s]. HMR_5303, no gene assigned.
- H+ [compartment s] + Pi [compartment s] -> H+ [cytosol] + Pi [cytosol]. HMR_5413, encoded by SLC20A1 or SLC20A2.
- ATP [cytosol] + H2O [cytosol] + 2 K+ [compartment s] + 3 Na+ [cytosol] -> ADP [cytosol] + 2 K+ [cytosol] + 3 Na+ [compartment s] + Pi [cytosol]. HMR_5429, encoded by ATP1A2 or ATP1A3 or ATP1A4 or ATP1B1 or ATP1A1.
- H+ [cytosol] + Na+ [compartment s] -> H+ [compartment s] + Na+ [cytosol]. HMR_5430, encoded by SLC9A3 or SLC9A1 or SLC9A2 or SLC9A5 or SLC9A4 or SLC9A9.
- K+ [cytosol] -> K+ [compartment s]. HMR_5433, no gene assigned.
- 2 Na+ [compartment s] + taurolithocholate [compartment s] -> 2 Na+ [cytosol] + taurolithocholate [cytosol]. HMR_5435, encoded by SLC10A1 or SLC10A2.
- glycolithocholate [compartment s] + 2 Na+ [compartment s] -> glycolithocholate [cytosol] + 2 Na+ [cytosol]. HMR_5436, encoded by SLC10A1 or SLC10A2.
- 2 Na+ [compartment s] + tauroursodeoxycholate [compartment s] -> 2 Na+ [cytosol] + tauroursodeoxycholate [cytosol]. HMR_5437, encoded by SLC10A1 or SLC10A2.
- glycoursodeoxycholate [compartment s] + 2 Na+ [compartment s] -> glycoursodeoxycholate [cytosol] + 2 Na+ [cytosol]. HMR_5438, encoded by SLC10A1 or SLC10A2.
- 2 Na+ [compartment s] + sulfochenodeoxycholate [compartment s] -> 2 Na+ [cytosol] + sulfochenodeoxycholate [cytosol]. HMR_5439, encoded by SLC10A1 or SLC10A2.
- bilirubin [compartment s] -> bilirubin [cytosol]. HMR_5440, no gene assigned.
- 2 Na+ [compartment s] + taurine [compartment s] -> 2 Na+ [cytosol] + taurine [cytosol]. HMR_5451, encoded by SLC6A6.
- citrate [compartment s] + H+ [compartment s] -> citrate [cytosol] + H+ [cytosol]. HMR_5993, no gene assigned.
- citrate [compartment s] + Na+ [compartment s] -> citrate [cytosol] + Na+ [cytosol]. HMR_5994, encoded by SLC13A2 or SLC13A5.
- citrate [compartment s] + 2 Na+ [compartment s] -> citrate [cytosol] + 2 Na+ [cytosol]. HMR_5995, encoded by SLC13A2.
- citrate [compartment s] + 3 Na+ [compartment s] -> citrate [cytosol] + 3 Na+ [cytosol]. HMR_5996, encoded by SLC7A6 or SLC13A3.
- citrate [compartment s] + 4 Na+ [compartment s] -> citrate [cytosol] + 4 Na+ [cytosol]. HMR_5997, encoded by SLC13A5.
- Na+ [compartment s] + Pi [compartment s] -> Na+ [cytosol] + Pi [cytosol]. HMR_6057, encoded by SLC17A1.
- H+ [compartment s] + thiamin [compartment s] -> H+ [cytosol] + thiamin [cytosol]. HMR_6059, encoded by SLC19A2 or SLC19A3.
- prostaglandin F2alpha [compartment s] -> prostaglandin F2alpha [cytosol]. HMR_6247, encoded by SLC22A2 or SLC22A3 or SLCO2A1 or SLC22A1.
- estrone 3-sulfate [compartment s] -> estrone 3-sulfate [cytosol]. HMR_6248, encoded by SLCO2B1.
- dehydroepiandrosterone sulfate [compartment s] -> dehydroepiandrosterone sulfate [cytosol]. HMR_6249, encoded by ABCC11 or SLCO2B1.
- prostaglandin D2 [compartment s] -> prostaglandin D2 [cytosol]. HMR_6266, encoded by SLCO2A1.
- ATP [cytosol] + H2O [cytosol] + lipoic acid [compartment s] + 2 Na+ [compartment s] -> ADP [cytosol] + lipoic acid [cytosol] + 2 Na+ [cytosol] + Pi [cytosol]. HMR_6406, encoded by SLC5A6.
- alpha-tocotrienol [cytosol] <-> alpha-tocotrienol [compartment s]. HMR_6424, no gene assigned.
- gamma-tocotrienol [compartment s] -> gamma-tocotrienol [cytosol]. HMR_6439, no gene assigned.
- gamma-tocopherol [cytosol] <-> gamma-tocopherol [compartment s]. HMR_6462, no gene assigned.
- alpha-tocopherol [cytosol] <-> alpha-tocopherol [compartment s]. HMR_6474, no gene assigned.
- FAD [cytosol] <-> FAD [compartment s]. HMR_6512, encoded by SKIV2L2 or PHPT1 or MTMR1 or PLPP1 or TRNT1 or MTMR2 or SGPP1 or MTMR6 or PLPP2 or PLPP3 or SGPP2.
- thiocyanate [cytosol] <-> thiocyanate [compartment s]. HMR_6514, no gene assigned.
- hydrogen-cyanide [cytosol] <-> hydrogen-cyanide [compartment s]. HMR_6516, no gene assigned.
- retinol [compartment s] -> retinol [cytosol]. HMR_6628, no gene assigned.
- nitrite [cytosol] <-> nitrite [compartment s]. HMR_6991, no gene assigned.
- benzo[a]pyrene [compartment s] -> benzo[a]pyrene [cytosol]. HMR_7109, no gene assigned.
- naphthalene [compartment s] -> naphthalene [cytosol]. HMR_7111, no gene assigned.
- aflatoxin B1 [compartment s] -> aflatoxin B1 [cytosol]. HMR_7113, no gene assigned.
- trichloroethene [compartment s] -> trichloroethene [cytosol]. HMR_7115, no gene assigned.
- bromobenzene [compartment s] -> bromobenzene [cytosol]. HMR_7117, no gene assigned.
- 7,12-dimethylbenz[a]anthracene [compartment s] -> 7,12-dimethylbenz[a]anthracene [cytosol]. HMR_7119, no gene assigned.
- 4-(n-nitrosomethylamino)-1-(3-pyridyl)-1-butanone [compartment s] -> 4-(n-nitrosomethylamino)-1-(3-pyridyl)-1-butanone [cytosol]. HMR_7121, no gene assigned.
- 1-nitronaphthalene [compartment s] -> 1-nitronaphthalene [cytosol]. HMR_7123, no gene assigned.
- 1,1-dichloroethylene [compartment s] -> 1,1-dichloroethylene [cytosol]. HMR_7125, no gene assigned.
- 1,2-dibromoethane [compartment s] -> 1,2-dibromoethane [cytosol]. HMR_7127, no gene assigned.
- disialyl-T antigen [cytosol] <-> disialyl-T antigen [compartment s]. HMR 7173, no gene assigned.
- sialyl-Tn antigen [cytosol] <-> sialyl-Tn antigen [compartment s]. HMR 7184, no gene assigned.
- heparan sulfate proteoglycan [Golgi apparatus] -> heparan sulfate proteoglycan [compartment s]. HMR_7223, no gene assigned.
- xylitol [cytosol] <-> xylitol [compartment s]. HMR_7253, no gene assigned.
- keratan sulfate I [Golgi apparatus] -> keratan sulfate I [compartment s]. HMR_7372, no gene assigned.
- keratan sulfate II (core 2-linked) [Golgi apparatus] -> keratan sulfate II (core 2-linked) [compartment s]. HMR_7453, no gene assigned.
- keratan sulfate II (core 4-linked) [Golgi apparatus] -> keratan sulfate II (core 4-linked) [compartment s]. HMR_7482, no gene assigned.
- chondroitin sulfate A (GalNAc4S-GlcA) proteoglycan [Golgi apparatus] -> chondroitin sulfate A (GalNAc4S-GlcA) proteoglycan [compartment s]. HMR_7499, encoded by SLC29A2.
- chondroitin sulfate B - dermatan sulfate (IdoA2S-GalNAc4S) proteoglycan [Golgi apparatus] -> chondroitin sulfate B - dermatan sulfate (IdoA2S-GalNAc4S) proteoglycan [compartment s]. HMR_7511, no gene assigned.
- chondroitin sulfate C (GalNAc6S-GlcA) proteoglycan [Golgi apparatus] -> chondroitin sulfate C (GalNAc6S-GlcA) proteoglycan [compartment s]. HMR_7523, no gene assigned.
- chondroitin sulfate D (GlcNAc6S-GlcA2S) proteoglycan [Golgi apparatus] -> chondroitin sulfate D (GlcNAc6S-GlcA2S) proteoglycan [compartment s]. HMR_7539, no gene assigned.
- chondroitin sulfate E (GalNAc4,6diS-GlcA) proteoglycan [Golgi apparatus] -> chondroitin sulfate E (GalNAc4,6diS-GlcA) proteoglycan [compartment s]. HMR_7555, no gene assigned.
- UDP-glucuronate [cytosol] + UDP-N-acetylglucosamine [cytosol] -> hyaluronan biosynthesis, precursor 1 [compartment s] + 2 UDP [cytosol]. HMR_7568 (EC 2.4.1.212), encoded by HAS3 or HAS1 or HAS2.
- hyaluronan biosynthesis, precursor 1 [compartment s] + UDP-glucuronate [cytosol] + UDP-N-acetylglucosamine [cytosol] -> hyaluronate [compartment s] + 2 UDP [cytosol]. HMR_7569 (EC 2.4.1.212), encoded by HAS3 or HAS1 or HAS2.
- PA6 [Golgi apparatus] -> PA6 [compartment s]. HMR_7579, no gene assigned.
- n2m2nmasn [Golgi apparatus] <-> n2m2nmasn [compartment s]. HMR_7583, no gene assigned.
- 2-acetyl-1-alkyl-sn-glycero-3-phosphocholine [cytosol] <-> 2-acetyl-1-alkyl-sn-glycero-3-phosphocholine [compartment s]. HMR_7608, no gene assigned.
- 1-organyl-2-lyso-sn-glycero-3-phosphocholine [cytosol] <-> 1-organyl-2-lyso-sn-glycero-3-phosphocholine [compartment s]. HMR_7609, no gene assigned.
- ATP [cytosol] + 2 Ca2+ [cytosol] + H2O [cytosol] -> ADP [cytosol] + 2 Ca2+ [compartment s] + Pi [cytosol]. HMR_7629 (EC 3.6.3.8), encoded by ATP2C1 or ATP2B4 or ATP2B1 or ATP2A3 or ATP2B2 or ATP2A1.
- Ca2+ [cytosol] + 3 Na+ [compartment s] -> Ca2+ [compartment s] + 3 Na+ [cytosol]. HMR_7630, encoded by SLC8A3 or SLC8A1.
- Ca2+ [cytosol] + K+ [cytosol] + 4 Na+ [compartment s] -> Ca2+ [compartment s] + K+ [compartment s] + 4 Na+ [cytosol]. HMR_7631, encoded by SLC24A2 or SLC24A3.
- Ca2+ [cytosol] + 4 Na+ [compartment s] + NH3 [cytosol] -> Ca2+ [compartment s] + 4 Na+ [cytosol] + NH3 [compartment s]. HMR_7632, encoded by SLC24A2.
- 3 5-hydroxy-L-tryptophan [cytosol] + 2 ATP [cytosol] + 2 H2O [cytosol] -> 3 5-hydroxy-L-tryptophan [compartment s] + 2 ADP [cytosol] + 2 Pi [cytosol]. HMR_7634, encoded by SLC18A1 or SLC18A2.
- 3 adrenaline [cytosol] + 2 ATP [cytosol] + 2 H2O [cytosol] -> 2 ADP [cytosol] + 3 adrenaline [compartment s] + 2 Pi [cytosol]. HMR_7635, encoded by SLC18A1 or SLC18A2.
- adrenaline [cytosol] <-> adrenaline [compartment s]. HMR_9192, encoded by SLC22A2 or SLC29A4 or SLC22A1.
- D-aspartate [compartment s] + H+ [compartment s] + K+ [cytosol] + 3 Na+ [compartment s] -> D-aspartate [cytosol] + H+ [cytosol] + K+ [compartment s] + 3 Na+ [cytosol]. HMR_7639, encoded by SLC1A3 or SLC1A6 or SLC1A1 or SLC1A2 or SLC1A7.
- apoC-lys [cytosol] <-> apoC-lys [compartment s]. HMR_7660, no gene assigned.
- biotin [compartment s] + H+ [compartment s] -> biotin [cytosol] + H+ [cytosol]. HMR_7666, encoded by SLC16A1.
- ATP [cytosol] + biotin [compartment s] + H2O [cytosol] + 2 Na+ [compartment s] -> ADP [cytosol] + biotin [cytosol] + 2 Na+ [cytosol] + Pi [cytosol]. HMR_7667, encoded by SLC5A6.
- 1-methylnicotinamide [cytosol] + ATP [cytosol] + H2O [cytosol] -> 1-methylnicotinamide [compartment s] + ADP [cytosol] + Pi [cytosol]. HMR_7679, no gene assigned.
- 1-methylnicotinamide [cytosol] <-> 1-methylnicotinamide [compartment s]. HMR_9618, encoded by SLC22A2 or SLC22A1.
- cys-gly [compartment s] + 2 H+ [compartment s] -> cys-gly [cytosol] + 2 H+ [cytosol]. HMR_7680, encoded by SLC15A1 or SLC15A2.
- PNP [cytosol] <-> PNP [compartment s]. HMR_7690, no gene assigned.
- ATP [cytosol] + cAMP [cytosol] + H2O [cytosol] -> ADP [cytosol] + cAMP [compartment s] + Pi [cytosol]. HMR_7691, encoded by ABCC4.
- ATP [cytosol] + cGMP [cytosol] + H2O [cytosol] -> ADP [cytosol] + cGMP [compartment s] + Pi [cytosol]. HMR_7692, encoded by ABCC4.
- heme [cytosol] <-> heme [compartment s]. HMR_7735, encoded by SLC46A1.
- NAD+ [cytosol] -> NAD+ [compartment s]. HMR_7774, no gene assigned.
- ADP [cytosol] -> ADP [compartment s]. HMR_7781, no gene assigned.
- CTP [cytosol] -> CTP [compartment s]. HMR_7787, no gene assigned.
- CO [cytosol] <-> CO [compartment s]. HMR_7798, no gene assigned.
- ethanolamine [cytosol] <-> ethanolamine [compartment s]. HMR_7896, no gene assigned.
- ITP [cytosol] <-> ITP [compartment s]. HMR 7898, no gene assigned.
- dITP [cytosol] <-> dITP [compartment s]. HMR 7900, no gene assigned.
- hemoglobin [cytosol] <-> hemoglobin [compartment s]. HMR_7901, no gene assigned.
- malonate [cytosol] <-> malonate [compartment s]. HMR 7903, no gene assigned.
- Na+ [compartment s] + selenate [compartment s] -> Na+ [cytosol] + selenate [cytosol]. HMR_7904, encoded by SLC13A1.
- ADP-ribose [cytosol] <-> ADP-ribose [compartment s]. HMR_7905, no gene assigned.
- dihydroneopterin [cytosol] <-> dihydroneopterin [compartment s]. HMR 7906, no gene assigned.
- estrone 3-sulfate [compartment s] + 2 Na+ [compartment s] -> estrone 3-sulfate [cytosol] + 2 Na+ [cytosol]. HMR_7946, encoded by SLC10A1 or SLC10A2.
- 6beta-hydroxytestosterone [cytosol] <-> 6beta-hydroxytestosterone [compartment s]. HMR_7961, no gene assigned.
- ATP [cytosol] + estrone-glucuronide [cytosol] + H2O [cytosol] -> ADP [cytosol] + estrone-glucuronide [compartment s] + Pi [cytosol]. HMR_7964, encoded by ABCC3.
- androsterone-glucuronide [cytosol] + ATP [cytosol] + H2O [cytosol] -> ADP [cytosol] + androsterone-glucuronide [compartment s] + Pi [cytosol]. HMR_7967, encoded by ABCC1.
- 5alpha-dihydrotestosterone-sulfate [cytosol] <-> 5alpha-dihydrotestosterone-sulfate [compartment s]. HMR_7975, no gene assigned.
- 20alpha-hydroxy-4-pregnen-3-one [cytosol] <-> 20alpha-hydroxy-4-pregnen-3-one [compartment s]. HMR_7977, no gene assigned.
- testosterone sulfate [cytosol] <-> testosterone sulfate [compartment s]. HMR_7979, no gene assigned.
- ATP [cytosol] + etiocholan-3alpha-ol-17-one 3-glucuronide [cytosol] + H2O [cytosol] -> ADP [cytosol] + etiocholan-3alpha-ol-17-one 3-glucuronide [compartment s] + Pi [cytosol]. HMR_7982, encoded by ABCC1.
- 16-glucuronide-estriol [cytosol] + ATP [cytosol] + H2O [cytosol] -> 16-glucuronide-estriol [compartment s] + ADP [cytosol] + Pi [cytosol]. HMR_7986, encoded by ABCC1.
- 5alpha-dihydrotestosterone-glucuronide [cytosol] + ATP [cytosol] + H2O [cytosol] -> 5alpha-dihydrotestosterone-glucuronide [compartment s] + ADP [cytosol] + Pi [cytosol]. HMR_7990, encoded by ABCC1.
- vitamin D2 [cytosol] <-> vitamin D2 [compartment s]. HMR_7994, no gene assigned.
- 25-hydroxyvitamin D2 [cytosol] <-> 25-hydroxyvitamin D2 [compartment s]. HMR_7997, no gene assigned.
- 24R,25-dihyoxyvitamin D2 [cytosol] -> 24R,25-dihyoxyvitamin D2 [compartment s]. HMR_8002, no gene assigned.
- (24R)-24,25-dihydroxycalciol [cytosol] -> (24R)-24,25-dihydroxycalciol [compartment s]. HMR_8007, no gene assigned.
- calcidiol [cytosol] <-> calcidiol [compartment s]. HMR_8010, no gene assigned.
- vitamin D3 [cytosol] -> vitamin D3 [compartment s]. HMR_8015, no gene assigned.
- L-lysine [cytosol] <-> L-lysine [compartment s]. HMR 8023, no gene assigned.
- debrisoquin [cytosol] <-> debrisoquin [compartment s]. HMR_8031, encoded by SLC22A2.
- 4-hydroxy-debrisoquine [cytosol] <-> 4-hydroxy-debrisoquine [compartment s]. HMR_8033, no gene assigned.
- 4-nitrocatechol [cytosol] <-> 4-nitrocatechol [compartment s]. HMR_8035, no gene assigned.
- coumarin [cytosol] <-> coumarin [compartment s]. HMR_8039, no gene assigned.
- umbelliferone [cytosol] <-> umbelliferone [compartment s]. HMR_8041, no gene assigned.
- antipyrine [cytosol] <-> antipyrine [compartment s]. HMR_8042, no gene assigned.
- edaravone [cytosol] <-> edaravone [compartment s]. HMR_8044, no gene assigned.
- omeprazole [cytosol] <-> omeprazole [compartment s]. HMR_8045, no gene assigned.
- 5-hydroxy-omeprazole [cytosol] <-> 5-hydroxy-omeprazole [compartment s]. HMR_8047, no gene assigned.
- paclitaxel [cytosol] <-> paclitaxel [compartment s]. HMR_8048, no gene assigned.
- 6-hydroxypaclitaxel [cytosol] <-> 6-hydroxypaclitaxel [compartment s]. HMR_8050, no gene assigned.
- tolbutamide [cytosol] <-> tolbutamide [compartment s]. HMR_8051, no gene assigned.
- 4-hydroxy-tolbutamide [cytosol] <-> 4-hydroxy-tolbutamide [compartment s]. HMR_8053, no gene assigned.
- nifedipine [cytosol] <-> nifedipine [compartment s]. HMR_8054, no gene assigned.
- hydroxy-nifedipine [cytosol] <-> hydroxy-nifedipine [compartment s]. HMR 8056, no gene assigned.
- ebastine [cytosol] <-> ebastine [compartment s]. HMR_8057, no gene assigned.
- hydroxylated-ebastine [cytosol] <-> hydroxylated-ebastine [compartment s]. HMR_8061, no gene assigned.
- deoxyribose [cytosol] <-> deoxyribose [compartment s]. HMR_8073, no gene assigned.
- 2-methylcitrate [cytosol] <-> 2-methylcitrate [compartment s]. HMR_8079, no gene assigned.
- 3,4-dihydroxyphenylethyleneglycol [cytosol] <-> 3,4-dihydroxyphenylethyleneglycol [compartment s]. HMR_8080, no gene assigned.
- L-dopa [cytosol] <-> L-dopa [compartment s]. HMR_8081, encoded by SLC16A10.
- L-3-amino-isobutanoate [cytosol] -> L-3-amino-isobutanoate [compartment s]. HMR_8090, no gene assigned.
- norepinephrine sulfate [cytosol] -> norepinephrine sulfate [compartment s]. HMR_8095, no gene assigned.
- isocaproic-aldehyde [cytosol] <-> isocaproic-aldehyde [compartment s]. HMR_8100, no gene assigned.
- 4-nitrophenyl-sulfate [cytosol] <-> 4-nitrophenyl-sulfate [compartment s]. HMR_8101, no gene assigned.
- 4-pyridoxate [cytosol] + ATP [cytosol] + H2O [cytosol] -> 4-pyridoxate [compartment s] + ADP [cytosol] + Pi [cytosol]. HMR_8103, no gene assigned.
- 5-alpha-dihydrotestosterone [cytosol] <-> 5-alpha-dihydrotestosterone [compartment s]. HMR_8104, no gene assigned.
- gal-glcnac-gal-globoside [cytosol] <-> gal-glcnac-gal-globoside [compartment s]. HMR_8154, no gene assigned.
- sialyl(1,3)-sialyl(2,6)-galactosylgloboside [cytosol] <-> sialyl(1,3)-sialyl(2,6)-galactosylgloboside [compartment s]. HMR_8158, no gene assigned.

Subsystem: Transport, extracellular